Biosynthesis of secondary metabolites - Sitophilus oryzae (rice weevil) (part 1 of 2)
KEGG pathway soy01110
Organism: Sitophilus oryzae (rice weevil) (Eukaryotes > Animals > Insects > Coleoptera)
Derived from the reference map by orthology, which does not show that the pathway is active here.
Class: Pathway map

Heme biosynthesis, animals and fungi, glycine => heme (module M00868, complete in this genome)
Step 1: Glycine <=> 5-Aminolevulinate. Succinyl-CoA + Glycine <=> 5-Aminolevulinate + CoA + CO2 (R00830, EC 2.3.1.37). Catalysed by 5-aminolevulinate synthase: 115875021, 115891634.
Step 2: 5-Aminolevulinate <=> Porphobilinogen. 2 5-Aminolevulinate <=> Porphobilinogen + 2 H2O (R00036, EC 4.2.1.24). Catalysed by porphobilinogen synthase: 115878488.
Step 3: Porphobilinogen <=> Hydroxymethylbilane. 4 Porphobilinogen + H2O <=> Hydroxymethylbilane + 4 Ammonia (R00084, EC 2.5.1.61). Catalysed by hydroxymethylbilane synthase: l(3)02640 (115877822).
Step 4: Hydroxymethylbilane <=> Uroporphyrinogen III. Hydroxymethylbilane <=> Uroporphyrinogen III + H2O (R03165, EC 4.2.1.75). Catalysed by uroporphyrinogen-III synthase: 115891021.
Step 5: Uroporphyrinogen III <=> Coproporphyrinogen III. Uroporphyrinogen III <=> Coproporphyrinogen III + 4 CO2 (R03197, EC 4.1.1.37). Catalysed by uroporphyrinogen decarboxylase: 115875465.
Step 6: Coproporphyrinogen III <=> Protoporphyrinogen IX. Coproporphyrinogen III + Oxygen <=> Protoporphyrinogen IX + 2 CO2 + 2 H2O (R03220, EC 1.3.3.3). Catalysed by coproporphyrinogen III oxidase: Coprox (115881976).
Step 7: Protoporphyrinogen IX <=> Protoporphyrin. Protoporphyrinogen IX + 3 Oxygen <=> Protoporphyrin + 3 Hydrogen peroxide (R03222, EC 1.3.3.4). Catalysed by protoporphyrinogen/coproporphyrinogen III oxidase: 115883175.
Step 8: Protoporphyrin <=> Heme. Protoporphyrin + Fe2+ <=> Heme + 2 H+ (R00310, EC 4.98.1.1). Catalysed by protoporphyrin/coproporphyrin ferrochelatase: 115875057.

C5 isoprenoid biosynthesis, mevalonate pathway (module M00095, complete in this genome)
Step 1: Acetyl-CoA <=> Acetoacetyl-CoA. 2 Acetyl-CoA <=> CoA + Acetoacetyl-CoA (R00238, EC 2.3.1.16, 2.3.1.9). Catalysed by acetyl-CoA C-acetyltransferase: Acat2 (115876785), Acat1 (115891579); acetyl-CoA acyltransferase 2: 115881821, 115888029; acetyl-CoA acyltransferase: Mtpbeta (115885313).
Step 2: Acetoacetyl-CoA + Acetyl-CoA <=> (S)-3-Hydroxy-3-methylglutaryl-CoA. (S)-3-Hydroxy-3-methylglutaryl-CoA + CoA <=> Acetyl-CoA + H2O + Acetoacetyl-CoA (R01978, EC 2.3.3.10). Catalysed by hydroxymethylglutaryl-CoA synthase: 115876494.
Step 3: (S)-3-Hydroxy-3-methylglutaryl-CoA <=> (R)-Mevalonate. (R)-Mevalonate + CoA + 2 NADP+ <=> (S)-3-Hydroxy-3-methylglutaryl-CoA + 2 NADPH + 2 H+ (R02082, EC 1.1.1.34). Catalysed by hydroxymethylglutaryl-CoA reductase (NADPH): 115876682, 115887958.
Step 4: (R)-Mevalonate <=> (R)-5-Phosphomevalonate. ATP + (R)-Mevalonate <=> ADP + (R)-5-Phosphomevalonate (R02245, EC 2.7.1.36). Catalysed by mevalonate kinase: 115881471.
Step 5: (R)-5-Phosphomevalonate <=> (R)-5-Diphosphomevalonate. ATP + (R)-5-Phosphomevalonate <=> ADP + (R)-5-Diphosphomevalonate (R03245, EC 2.7.4.2). Catalysed by phosphomevalonate kinase: 115874944.
Step 6: (R)-5-Diphosphomevalonate <=> Isopentenyl diphosphate. ATP + (R)-5-Diphosphomevalonate <=> ADP + Orthophosphate + Isopentenyl diphosphate + CO2 (R01121, EC 4.1.1.33). Catalysed by diphosphomevalonate decarboxylase: Mvd (115887477).
Step 7: Isopentenyl diphosphate <=> Dimethylallyl diphosphate (R01123, EC 5.3.3.2). Catalysed by isopentenyl-diphosphate Delta-isomerase: 115881989, 115884832.

C10-C20 isoprenoid biosynthesis, non-plant eukaryotes (module M00367, complete in this genome)
Step 1: Dimethylallyl diphosphate + Isopentenyl diphosphate <=> Geranyl diphosphate. Dimethylallyl diphosphate + Isopentenyl diphosphate <=> Diphosphate + Geranyl diphosphate (R01658, EC 2.5.1.1). Catalysed by farnesyl diphosphate synthase: Fpps (115890443); geranylgeranyl diphosphate synthase, type III: qm (115881323).
Step 2: Geranyl diphosphate + Isopentenyl diphosphate <=> trans,trans-Farnesyl diphosphate. Geranyl diphosphate + Isopentenyl diphosphate <=> Diphosphate + trans,trans-Farnesyl diphosphate (R02003, EC 2.5.1.10). Catalysed by farnesyl diphosphate synthase: Fpps; geranylgeranyl diphosphate synthase, type III: qm.
Step 3: trans,trans-Farnesyl diphosphate + Isopentenyl diphosphate <=> Geranylgeranyl diphosphate. trans,trans-Farnesyl diphosphate + Isopentenyl diphosphate <=> Diphosphate + Geranylgeranyl diphosphate (R02061, EC 2.5.1.29). Catalysed by geranylgeranyl diphosphate synthase, type III: qm.

Photorespiration (module M00532, partly present)
Step 1: D-Ribulose 1,5-bisphosphate <=> 2-Phosphoglycolate + 3-Phospho-D-glycerate. Reaction R03140. No gene is listed for this step.
Step 2: 2-Phosphoglycolate <=> Glycolate. 2-Phosphoglycolate + H2O <=> Glycolate + Orthophosphate (R01334, EC 3.1.3.18). Catalysed by phosphoglycolate phosphatase: 115884007.
Step 3: Glycolate + Oxygen <=> Glyoxylate + Hydrogen peroxide (R00475, EC 1.1.3.15). Catalysed by (S)-2-hydroxy-acid oxidase: 115880956, 115891590.
Step 4: Hydrogen peroxide <=> Oxygen. 2 Hydrogen peroxide <=> Oxygen + 2 H2O (R00009, EC 1.11.1.6). Catalysed by catalase: Cat (115885223), 115886017, 115886018, 115886053, 115886054.
Step 5: From the product of step 3: Glyoxylate + L-Glutamate <=> 2-Oxoglutarate + Glycine. Glycine + 2-Oxoglutarate <=> Glyoxylate + L-Glutamate (R00372, EC 2.6.1.44). Catalysed by alanine-glyoxylate transaminase / (R)-3-amino-2-methylpropionate-pyruvate transaminase: 115887837.
* Alternative to step 5: Glyoxylate => Glycine. L-Alanine + Glyoxylate <=> Pyruvate + Glycine (R00369, EC 2.6.1.44). Catalysed by alanine-glyoxylate transaminase / (R)-3-amino-2-methylpropionate-pyruvate transaminase: 115887837.
Step 6: Glycine <=> L-Serine. 5,10-Methylenetetrahydrofolate + Glycine + H2O <=> Tetrahydrofolate + L-Serine (R00945, EC 2.1.2.1). Catalysed by glycine hydroxymethyltransferase: Shmt (115881782).
Step 7: L-Serine + Glyoxylate <=> Hydroxypyruvate + Glycine. Reaction R00588. No gene is listed for this step.
Step 8: Hydroxypyruvate <=> D-Glycerate. D-Glycerate + NAD+ <=> Hydroxypyruvate + NADH + H+ (R01388, EC 1.1.1.81). Catalysed by glyoxylate/hydroxypyruvate reductase: 115884199. Alternatively: D-Glycerate + NADP+ <=> Hydroxypyruvate + NADPH + H+ (R01392, EC 1.1.1.79, 1.1.1.81). Catalysed by glyoxylate/hydroxypyruvate reductase: 115884199.
Step 9: D-Glycerate <=> 3-Phospho-D-glycerate. Reaction R01514. No gene is listed for this step.
Step 10: From the product of step 7: Glycine <=> Ammonia. Glycine + Tetrahydrofolate + NAD+ <=> 5,10-Methylenetetrahydrofolate + Ammonia + CO2 + NADH + H+ (R01221, EC 1.4.1.27). Catalysed by glycine cleavage system P protein (glycine dehydrogenase): 115886544; dihydrolipoyl dehydrogenase: 115877763; glycine cleavage system T protein (aminomethyltransferase): 115875921; glycine cleavage system H protein: ppl (115887495).

Glyoxylate cycle (module M00012, partly present)
Step 1: Acetyl-CoA + Oxaloacetate <=> Citrate. Citrate + CoA <=> Acetyl-CoA + H2O + Oxaloacetate (R00351, EC 2.3.3.1). Catalysed by citrate synthase: kdn (115876349).
Step 2: Citrate <=> cis-Aconitate. Citrate <=> cis-Aconitate + H2O (R01325, EC 4.2.1.3). Catalysed by aconitate hydratase: 115879127, 115885386.
Step 3: cis-Aconitate <=> Isocitrate. Isocitrate <=> cis-Aconitate + H2O (R01900, EC 4.2.1.3). Catalysed by aconitate hydratase: 115879127, 115885386.
Step 4: Isocitrate <=> Glyoxylate. Reaction R00479. No gene is listed for this step.
Step 5: Acetyl-CoA + Glyoxylate => (S)-Malate. Reaction R00472 or R00473 then R10612. No gene is listed for this step.
Step 6: (S)-Malate <=> Oxaloacetate. (S)-Malate + NAD+ <=> Oxaloacetate + NADH + H+ (R00342, EC 1.1.1.37). Catalysed by malate dehydrogenase: Mdh1 (115891764); malate dehydrogenase: 115874544, Mdh2 (115876058), 115877691, 115886577, 115889789, 115891644.

Ornithine-ammonia cycle (module M00978, partly present)
Step 1: Ammonia <=> L-Glutamine. ATP + L-Glutamate + Ammonia <=> ADP + Orthophosphate + L-Glutamine (R00253, EC 6.3.1.2). Catalysed by glutamine synthetase: 115883894, 115885642.
Step 2: L-Glutamine <=> Carbamoyl phosphate. 2 ATP + L-Glutamine + HCO3- + H2O <=> 2 ADP + Orthophosphate + L-Glutamate + Carbamoyl phosphate (R00575, EC 6.3.5.5). Catalysed by carbamoyl-phosphate synthase / aspartate carbamoyltransferase / dihydroorotase: 115883357, rudimentary (115891909).
Step 3: Carbamoyl phosphate <=> L-Citrulline. Reaction R01398. No gene is listed for this step.
Step 4: L-Citrulline <=> N-(L-Arginino)succinate. ATP + L-Citrulline + L-Aspartate <=> AMP + Diphosphate + N-(L-Arginino)succinate (R01954, EC 6.3.4.5). Catalysed by argininosuccinate synthase: 115883854.
Step 5: N-(L-Arginino)succinate <=> L-Arginine. N-(L-Arginino)succinate <=> Fumarate + L-Arginine (R01086, EC 4.3.2.1). Catalysed by argininosuccinate lyase: 115890517.
Step 6: L-Arginine <=> CO2 + Ammonia. Reaction R13308. No gene is listed for this step.

Further reactions
* Delta7-Avenasterol <=> 5-Dehydroavenasterol. Delta7-Avenasterol + 2 Ferrocytochrome b5 + Oxygen + 2 H+ <=> 5-Dehydroavenasterol + 2 Ferricytochrome b5 + 2 H2O (R07486, EC 1.14.19.20). Catalysed by Delta7-sterol 5-desaturase: 115875973.
* Isofucosterol <=> beta-Sitosterol. Isofucosterol + NADPH + H+ <=> beta-Sitosterol + NADP+ (R07488, EC 1.3.1.-). Catalysed by Delta24-sterol reductase: 115875084.
* Episterol <=> 5-Dehydroepisterol. Episterol + 2 Ferrocytochrome b5 + Oxygen + 2 H+ <=> 5-Dehydroepisterol + 2 Ferricytochrome b5 + 2 H2O (R07491, EC 1.14.19.20). Catalysed by Delta7-sterol 5-desaturase: 115875973.
* 24-Methylenecholesterol <=> Campesterol. 24-Methylenecholesterol + NADPH + H+ <=> Campesterol + NADP+ (R07493, EC 1.3.1.-). Catalysed by Delta24-sterol reductase: 115875084.
* 4,4-Dimethyl-5alpha-cholesta-8,14,24-trien-3beta-ol <=> 14-Demethyllanosterol. 14-Demethyllanosterol + NADP+ <=> 4,4-Dimethyl-5alpha-cholesta-8,14,24-trien-3beta-ol + NADPH + H+ (R05639, EC 1.3.1.70). Catalysed by Delta14-sterol reductase (lamin-B receptor): LBR (115879795).
* OPC8-CoA <=> trans-2-Enoyl-OPC8-CoA. OPC8-CoA + FAD <=> trans-2-Enoyl-OPC8-CoA + FADH2 (R07888, EC 1.3.3.6). Catalysed by acyl-CoA oxidase: ACOX1 (115876663), 115885617, 115887423, 115887948.
* OPC6-CoA <=> trans-2-Enoyl-OPC6-CoA. OPC6-CoA + FAD <=> trans-2-Enoyl-OPC6-CoA + FADH2 (R07892, EC 1.3.3.6). Catalysed by acyl-CoA oxidase: ACOX1, 115885617, 115887423, 115887948.
* OPC4-CoA <=> trans-2-Enoyl-OPC4-CoA. OPC4-CoA + FAD <=> trans-2-Enoyl-OPC4-CoA + FADH2 (R07896, EC 1.3.3.6). Catalysed by acyl-CoA oxidase: ACOX1, 115885617, 115887423, 115887948.
* 4-Coumarate <=> p-Coumaroyl-CoA. ATP + 4-Coumarate + CoA <=> AMP + Diphosphate + p-Coumaroyl-CoA (R01616, EC 6.2.1.12). Catalysed by 4-coumarate--CoA ligase: 115890963.
* 3-Methyl-2-oxobutanoic acid <=> L-Valine. L-Valine + 2-Oxoglutarate <=> 3-Methyl-2-oxobutanoic acid + L-Glutamate (R01214, EC 2.6.1.42). Catalysed by branched-chain amino acid aminotransferase: Bcat (115891125).
* (S)-3-Methyl-2-oxopentanoic acid <=> L-Isoleucine. L-Isoleucine + 2-Oxoglutarate <=> (S)-3-Methyl-2-oxopentanoic acid + L-Glutamate (R02199, EC 2.6.1.42). Catalysed by branched-chain amino acid aminotransferase: Bcat.
* L-Glutamate <=> L-Glutamyl-tRNA(Glu). tRNA(Glu) + L-Glutamate + ATP <=> L-Glutamyl-tRNA(Glu) + Diphosphate + AMP (R05578, EC 6.1.1.17). Catalysed by glutamyl-tRNA synthetase: GluRS-m (115884002); bifunctional glutamyl/prolyl-tRNA synthetase: 115889406.
* Riboflavin <=> FMN. ATP + Riboflavin <=> ADP + FMN (R00549, EC 2.7.1.26). Catalysed by riboflavin kinase: 115889289.
* FMN <=> FAD. ATP + FMN <=> Diphosphate + FAD (R00161, EC 2.7.7.2). Catalysed by FAD synthetase: 115875225, 115876240.
* 4-Hydroxybenzoate + all-trans-Polyprenyl diphosphate <=> 4-Hydroxy-3-polyprenylbenzoate. all-trans-Polyprenyl diphosphate + 4-Hydroxybenzoate <=> 4-Hydroxy-3-polyprenylbenzoate + Diphosphate (R05000, EC 2.5.1.39). Catalysed by 4-hydroxybenzoate polyprenyltransferase: Coq2 (115881228).
* 2-Methoxy-6-all-trans-polyprenyl-1,4-benzoquinol <=> 5-Methoxy-2-methyl-3-(all-trans-polyprenyl)benzene-1,4-diol. S-Adenosyl-L-methionine + 2-Methoxy-6-all-trans-polyprenyl-1,4-benzoquinol <=> S-Adenosyl-L-homocysteine + 5-Methoxy-2-methyl-3-(all-trans-polyprenyl)benzene-1,4-diol (R09737, EC 2.1.1.201). Catalysed by 2-methoxy-6-polyprenyl-1,4-benzoquinol methylase: Coq5 (115875960).
* 5-Methoxy-2-methyl-3-(all-trans-polyprenyl)benzene-1,4-diol <=> 3-Demethylubiquinol. 5-Methoxy-2-methyl-3-(all-trans-polyprenyl)benzene-1,4-diol + Reduced acceptor + Oxygen <=> 3-Demethylubiquinol + Acceptor + H2O (R12067, EC 1.14.99.60). Catalysed by 3-demethoxyubiquinol 3-hydroxylase: Coq7 (115886729).
* D-Fructose 6-phosphate <=> D-Mannose 6-phosphate. D-Mannose 6-phosphate <=> D-Fructose 6-phosphate (R00772, EC 5.3.1.8). Catalysed by mannose-6-phosphate isomerase: Mpi (115890960).
* D-Mannose 6-phosphate <=> D-Mannose 1-phosphate (R01818, EC 5.4.2.8). Catalysed by phosphomannomutase: 115884690.
* D-Mannose 1-phosphate <=> GDP-mannose. GTP + D-Mannose 1-phosphate <=> Diphosphate + GDP-mannose (R00885, EC 2.7.7.13). Catalysed by mannose-1-phosphate guanylyltransferase: Gmppa (115886419), Gmppb (115889521).
* L-Methionine <=> S-Adenosyl-L-methionine. Orthophosphate + Diphosphate + S-Adenosyl-L-methionine <=> ATP + L-Methionine + H2O (R00177, EC 2.5.1.6). Catalysed by S-adenosylmethionine synthetase: 115880568.
* L-Tryptophan <=> Tryptamine. L-Tryptophan <=> Tryptamine + CO2 (R00685, EC 4.1.1.105, 4.1.1.28). Catalysed by aromatic-L-amino-acid/L-tryptophan decarboxylase: 115875381, 115875384.
* Amylose <=> Starch (R02110, EC 2.4.1.18). Catalysed by 1,4-alpha-glucan branching enzyme: 115876642.
* L-Aspartate <=> beta-Alanine. L-Aspartate <=> beta-Alanine + CO2 (R00489, EC 4.1.1.11, 4.1.1.15). Catalysed by glutamate decarboxylase: 115889109; sulfinoalanine decarboxylase / aspartate 1-decarboxylase: b (115880412), 115889323.
* Phenylpyruvate <=> L-Phenylalanine. L-Phenylalanine + 2-Oxoglutarate <=> Phenylpyruvate + L-Glutamate (R00694, EC 2.6.1.1, 2.6.1.5). Catalysed by tyrosine aminotransferase: 115878132, 115884031; aspartate aminotransferase, cytoplasmic: Got1 (115876474), 115890800; aspartate aminotransferase, mitochondrial: Got2 (115884112).
* 24-Methylenecholesterol <=> 24-epi-Campesterol. 24-Methylenecholesterol + NADPH + H+ <=> 24-epi-Campesterol + NADP+ (R11096, EC 1.3.1.-). Catalysed by Delta24-sterol reductase: 115875084.
* trans,trans-Farnesyl diphosphate <=> ditrans,polycis-Polyprenyl diphosphate. trans,trans-Farnesyl diphosphate + n Isopentenyl diphosphate <=> ditrans,polycis-Polyprenyl diphosphate + n Diphosphate (R05556, EC 2.5.1.87). Catalysed by ditrans,polycis-polyprenyl diphosphate synthase: Dhdds (115879364); dehydrodolichyl diphosphate syntase complex subunit NUS1: Tango14 (115890028).
* trans,trans-Farnesyl diphosphate <=> all-trans-Decaprenyl diphosphate. trans,trans-Farnesyl diphosphate + 7 Isopentenyl diphosphate <=> all-trans-Decaprenyl diphosphate + 7 Diphosphate (R09249, EC 2.5.1.91). Catalysed by decaprenyl-diphosphate synthase subunit 1: qless (115877792), 115885652; decaprenyl-diphosphate synthase subunit 2: 115886405, 115886406.
* trans,trans-Farnesyl diphosphate <=> S-Farnesyl protein. trans,trans-Farnesyl diphosphate + Protein-cysteine <=> S-Farnesyl protein + Diphosphate (R09844, EC 2.5.1.58). Catalysed by protein farnesyltransferase subunit beta: Fntb (115874059); protein farnesyltransferase/geranylgeranyltransferase type-1 subunit alpha: Fnta (115876888).
* S-Farnesyl protein <=> Protein C-terminal S-farnesyl-L-cysteine. S-Farnesyl protein + H2O <=> Protein C-terminal S-farnesyl-L-cysteine + Peptide (R09845, EC 3.4.24.84). Catalysed by STE24 endopeptidase: 115884562; intramembrane prenyl-peptidase: Sras (115880356).
* Protein C-terminal S-farnesyl-L-cysteine <=> Protein C-terminal S-farnesyl-L-cysteine methyl ester. S-Adenosyl-L-methionine + Protein C-terminal S-farnesyl-L-cysteine <=> S-Adenosyl-L-homocysteine + Protein C-terminal S-farnesyl-L-cysteine methyl ester (R04496, EC 2.1.1.100). Catalysed by protein-S-isoprenylcysteine O-methyltransferase: ste14 (115886443).
* Zymosterol <=> 5alpha-Cholest-8-en-3beta-ol. Zymosterol + NADPH + H+ <=> 5alpha-Cholest-8-en-3beta-ol + NADP+ (R07498, EC 1.3.1.72). Catalysed by Delta24-sterol reductase: 115875084.
* Acyl-carrier protein + Malonyl-CoA <=> Malonyl-[acyl-carrier protein]. Malonyl-CoA + Acyl-carrier protein <=> CoA + Malonyl-[acyl-carrier protein] (R01626, EC 2.3.1.39). Catalysed by [acyl-carrier-protein] S-malonyltransferase: beg (115880416).
* Acetyl-CoA + Oxaloacetate <=> Citrate. ATP + Citrate + CoA <=> ADP + Orthophosphate + Acetyl-CoA + Oxaloacetate (R00352, EC 2.3.3.8). Catalysed by ATP citrate (pro-S)-lyase: 115883184.
* Acetyl-CoA <=> Malonyl-CoA. ATP + Acetyl-CoA + HCO3- <=> ADP + Orthophosphate + Malonyl-CoA (R00742, EC 6.4.1.2). Catalysed by acetyl-CoA carboxylase / biotin carboxylase 1: 115890825.
* Acetaldehyde <=> Acetate. Acetaldehyde + NAD+ + H2O <=> Acetate + NADH + H+ (R00710, EC 1.2.1.3). Catalysed by aldehyde dehydrogenase (NAD+): 115882648, 115884540, 115888814; aldehyde dehydrogenase family 7 member A1: Aldh7A1 (115879577).
* Acetate <=> Acetyl-CoA. ATP + Acetate + CoA <=> AMP + Diphosphate + Acetyl-CoA (R00235, EC 6.2.1.1). Catalysed by acetyl-CoA synthetase: AcCoAS (115889868).
* Propanoyl-CoA + Acetyl-CoA <=> 2-Methylacetoacetyl-CoA. Propanoyl-CoA + Acetyl-CoA <=> CoA + 2-Methylacetoacetyl-CoA (R00927, EC 2.3.1.16). Catalysed by acetyl-CoA acyltransferase 2: 115881821, 115888029; acetyl-CoA acyltransferase: Mtpbeta.
* trans-Cinnamate <=> Cinnamoyl-CoA. ATP + trans-Cinnamate + CoA <=> AMP + Diphosphate + Cinnamoyl-CoA (R02255, EC 6.2.1.12). Catalysed by 4-coumarate--CoA ligase: 115890963.
* Acetaldehyde <=> Acetate. Acetaldehyde + NADP+ + H2O <=> Acetate + NADPH + H+ (R00711, EC 1.2.1.5). Catalysed by aldehyde dehydrogenase (NAD(P)+): 115879237, 115884302, 115885822, 115885823.
* Very-long-chain acyl-CoA + Malonyl-CoA <=> Very-long-chain 3-oxoacyl-CoA. Very-long-chain acyl-CoA + Malonyl-CoA <=> Very-long-chain 3-oxoacyl-CoA + CO2 + CoA (R10825, EC 2.3.1.199). Catalysed by elongation of very long chain fatty acids protein 6: Baldspot (115876312); elongation of very long chain fatty acids protein 4: 115876958; elongation of very long chain fatty acids protein 7: 115885566, 115885568, 115886128.
* Malonyl-CoA <=> Dodecanoyl-[acyl-carrier protein]. Malonyl-CoA + Acetyl-CoA <=> Dodecanoyl-[acyl-carrier protein] (R11671). Catalysed by [acyl-carrier-protein] S-malonyltransferase: beg.
* 4-Hydroxybenzoate + all-trans-Nonaprenyl diphosphate <=> 3-Nonaprenyl-4-hydroxybenzoate. all-trans-Nonaprenyl diphosphate + 4-Hydroxybenzoate <=> Diphosphate + 3-Nonaprenyl-4-hydroxybenzoate (R07273, EC 2.5.1.39). Catalysed by 4-hydroxybenzoate polyprenyltransferase: Coq2.
* L-Aspartate <=> Oxaloacetate. L-Aspartate + 2-Oxoglutarate <=> Oxaloacetate + L-Glutamate (R00355, EC 2.6.1.1). Catalysed by aspartate aminotransferase, cytoplasmic: Got1, 115890800; aspartate aminotransferase, mitochondrial: Got2.
* Pyruvate <=> Phosphoenolpyruvate. ATP + Pyruvate <=> ADP + Phosphoenolpyruvate (R00200, EC 2.7.1.40). Catalysed by pyruvate kinase: 115882840, 115887647.
* Pyruvate <=> Acetyl-CoA. Pyruvate + CoA + NAD+ <=> Acetyl-CoA + CO2 + NADH + H+ (R00209, EC 1.2.1.104). Catalysed by pyruvate dehydrogenase E1 component subunit alpha: 115875728, 115883724; pyruvate dehydrogenase E1 component subunit beta: 115874741, 115889617; dihydrolipoyl dehydrogenase: 115877763; pyruvate dehydrogenase E2 component (dihydrolipoyllysine-residue acetyltransferase): muc (115879491).
* Oxaloacetate <=> Phosphoenolpyruvate. GTP + Oxaloacetate <=> GDP + Phosphoenolpyruvate + CO2 (R00431, EC 4.1.1.32). Catalysed by phosphoenolpyruvate carboxykinase (GTP): 115881205.
* Oxaloacetate <=> Phosphoenolpyruvate. ITP + Oxaloacetate <=> IDP + Phosphoenolpyruvate + CO2 (R00726, EC 4.1.1.32). Catalysed by phosphoenolpyruvate carboxykinase (GTP): 115881205.
* Caffeate <=> Caffeoyl-CoA. ATP + Caffeate + CoA <=> AMP + Diphosphate + Caffeoyl-CoA (R01943, EC 6.2.1.12). Catalysed by 4-coumarate--CoA ligase: 115890963.
* Ferulate <=> Feruloyl-CoA. ATP + Ferulate + CoA <=> AMP + Diphosphate + Feruloyl-CoA (R02194, EC 6.2.1.12). Catalysed by 4-coumarate--CoA ligase: 115890963.
* Sinapyl alcohol <=> Syringyl lignin (R03919, EC 1.11.1.7). Catalysed by peroxiredoxin 6: 115890845.
* Sinapate <=> Sinapoyl-CoA. ATP + Sinapate + CoA <=> AMP + Diphosphate + Sinapoyl-CoA (R02221, EC 6.2.1.12). Catalysed by 4-coumarate--CoA ligase: 115890963.
* 5-Hydroxyferulic acid <=> 5-Hydroxyferuloyl-CoA. 5-Hydroxyferulic acid + CoA + ATP <=> 5-Hydroxyferuloyl-CoA + AMP + Diphosphate (R06583, EC 6.2.1.12). Catalysed by 4-coumarate--CoA ligase: 115890963.
* 3,4-Dihydroxy-L-phenylalanine <=> Dopamine. 3,4-Dihydroxy-L-phenylalanine <=> Dopamine + CO2 (R02080, EC 4.1.1.28). Catalysed by aromatic-L-amino-acid/L-tryptophan decarboxylase: 115875381, 115875384.
* L-Tyrosine <=> 3,4-Dihydroxy-L-phenylalanine. L-Tyrosine + Oxygen <=> 3,4-Dihydroxy-L-phenylalanine + H2O (R00731, EC 1.14.18.1). Catalysed by tyrosinase: 115874982.
* L-Tyrosine <=> 3-(4-Hydroxyphenyl)pyruvate. L-Tyrosine + 2-Oxoglutarate <=> 3-(4-Hydroxyphenyl)pyruvate + L-Glutamate (R00734, EC 2.6.1.1, 2.6.1.5). Catalysed by tyrosine aminotransferase: 115878132, 115884031; aspartate aminotransferase, cytoplasmic: Got1, 115890800; aspartate aminotransferase, mitochondrial: Got2.
* L-Tyrosine <=> Tyramine. L-Tyrosine <=> Tyramine + CO2 (R00736, EC 4.1.1.28). Catalysed by aromatic-L-amino-acid/L-tryptophan decarboxylase: 115875381, 115875384.
* Tyramine <=> Dopamine. Tyramine + Oxygen + NADH + H+ <=> Dopamine + NAD+ + H2O (R02383, EC 1.14.18.1). Catalysed by tyrosinase: 115874982.
* L-Tyrosine <=> 3,4-Dihydroxy-L-phenylalanine. L-Tyrosine + Tetrahydrobiopterin + Oxygen <=> 3,4-Dihydroxy-L-phenylalanine + 4a-Hydroxytetrahydrobiopterin (R07212, EC 1.14.16.2). Catalysed by tyrosine 3-monooxygenase: ple (115889862).
* Coniferyl alcohol <=> Guaiacyl lignin (R02596, EC 1.11.1.7). Catalysed by peroxiredoxin 6: 115890845.
* 4-Coumaryl alcohol <=> p-Hydroxyphenyl lignin (R04007, EC 1.11.1.7). Catalysed by peroxiredoxin 6: 115890845.
* Dimethylallyl diphosphate <=> tRNA containing 6-isopentenyladenosine. Dimethylallyl diphosphate + tRNA adenine <=> Diphosphate + tRNA containing 6-isopentenyladenosine (R01122, EC 2.5.1.75). Catalysed by tRNA dimethylallyltransferase: 115880643.
* Menaquinol <=> 2,3-Epoxymenaquinone. 2,3-Epoxymenaquinone + Gla protein + H2O <=> Menaquinol + Gla protein precursor + CO2 + Oxygen (R09991, EC 4.1.1.90). Catalysed by vitamin K-dependent gamma-carboxylase: 115883290, 115888516.
* Menaquinone <=> 2,3-Epoxymenaquinone. 2,3-Epoxymenaquinone + Dithiothreitol <=> Menaquinone + Oxidized dithiothreitol + H2O (R09992, EC 1.17.4.4). Catalysed by vitamin-K-epoxide reductase (warfarin-sensitive): Vkor (115879210).
* Phylloquinone <=> Vitamin K1 epoxide. Phylloquinone + Oxidized dithiothreitol + H2O <=> Vitamin K1 epoxide + Dithiothreitol (R03511, EC 1.17.4.4). Catalysed by vitamin-K-epoxide reductase (warfarin-sensitive): Vkor.
* Phylloquinol <=> Vitamin K1 epoxide. Gla protein + Vitamin K1 epoxide + H2O <=> Gla protein precursor + Phylloquinol + CO2 + Oxygen (R05144, EC 4.1.1.90). Catalysed by vitamin K-dependent gamma-carboxylase: 115883290, 115888516.
* L-Histidine <=> Histamine. L-Histidine <=> Histamine + CO2 (R01167, EC 4.1.1.22). Catalysed by histidine decarboxylase: 115889016.
* L-Glutamate <=> 2-Oxoglutarate. 2 L-Glutamate + NAD+ <=> L-Glutamine + 2-Oxoglutarate + NADH + H+ (R00093, EC 1.4.1.14). Catalysed by glutamate synthase (NADH): 115886449.
* 2-Oxoglutarate <=> Succinyl-CoA. 2-Oxoglutarate + CoA + NAD+ <=> Succinyl-CoA + CO2 + NADH + H+ (R08549, EC 1.2.1.105). Catalysed by 2-oxoglutarate dehydrogenase E1 component: 115876360, 115876361, Nc73EF (115879536); dihydrolipoyl dehydrogenase: 115877763; 2-oxoglutarate dehydrogenase E2 component (dihydrolipoamide succinyltransferase): 115889327.
* L-Glutamate <=> L-Glutamyl 5-phosphate. ATP + L-Glutamate <=> ADP + L-Glutamyl 5-phosphate (R00239, EC 2.7.2.11). Catalysed by delta-1-pyrroline-5-carboxylate synthetase: 115882014, 115882037.
* Uroporphyrinogen I <=> Coproporphyrinogen I. Uroporphyrinogen I <=> Coproporphyrinogen I + 4 CO2 (R04972, EC 4.1.1.37). Catalysed by uroporphyrinogen decarboxylase: 115875465.
* Coproporphyrinogen III <=> Coproporphyrin III. Coproporphyrinogen III + 3 Oxygen <=> Coproporphyrin III + 3 Hydrogen peroxide (R04178, EC 1.3.3.15). Catalysed by protoporphyrinogen/coproporphyrinogen III oxidase: 115883175.
* Heme <=> Heme O. Heme + H2O + trans,trans-Farnesyl diphosphate <=> Heme O + Diphosphate (R07411, EC 2.5.1.141). Catalysed by heme o synthase: Cox10 (115885615).
* Heme O <=> Heme A. Heme O + H2O + 2 Acceptor <=> Heme A + 2 Reduced acceptor (R07412, EC 1.17.99.9). Catalysed by heme a synthase: 115875122, 115882650.
* 3-Phospho-D-glycerate <=> 3-Phospho-D-glyceroyl phosphate. ATP + 3-Phospho-D-glycerate <=> ADP + 3-Phospho-D-glyceroyl phosphate (R01512, EC 2.7.2.3). Catalysed by phosphoglycerate kinase: 115885036.
* 3-Phospho-D-glycerate <=> 3-Phosphonooxypyruvate. 3-Phospho-D-glycerate + NAD+ <=> 3-Phosphonooxypyruvate + NADH + H+ (R01513, EC 1.1.1.95). Catalysed by D-3-phosphoglycerate dehydrogenase / 2-oxoglutarate reductase: 115884103.
* L-Serine <=> Pyruvate. L-Serine <=> Pyruvate + Ammonia (R00220, EC 4.3.1.19). Catalysed by threonine dehydratase: 115878347.
* L-Serine <=> O-Phospho-L-serine. O-Phospho-L-serine + H2O <=> L-Serine + Orthophosphate (R00582, EC 3.1.3.3). Catalysed by phosphoserine phosphatase: 115875820.
* O-Phospho-L-serine <=> 3-Phosphonooxypyruvate. O-Phospho-L-serine + 2-Oxoglutarate <=> 3-Phosphonooxypyruvate + L-Glutamate (R04173, EC 2.6.1.52). Catalysed by phosphoserine aminotransferase: 115875862, 115881982.
* L-Serine <=> L-Cysteine. L-Serine + Hydrogen sulfide <=> L-Cysteine + H2O (R00891, EC 4.2.1.22). Catalysed by cystathionine beta-synthase: 115879880, 115880332, 115890453.
* L-Serine <=> L-Cystathionine. L-Serine + L-Homocysteine <=> L-Cystathionine + H2O (R01290, EC 4.2.1.22). Catalysed by cystathionine beta-synthase: 115879880, 115880332, 115890453.
* L-Cystathionine <=> L-Cysteine. L-Cystathionine + H2O <=> L-Cysteine + Ammonia + 2-Oxobutanoate (R01001, EC 4.4.1.1). Catalysed by cystathionine gamma-lyase: 115886591.
* L-Cystathionine <=> L-Homocysteine. L-Cystathionine + H2O <=> L-Homocysteine + Ammonia + Pyruvate (R01286, EC 4.4.1.13). Catalysed by kynurenine---oxoglutarate transaminase / cysteine-S-conjugate beta-lyase / glutamine---phenylpyruvate transaminase: 115887687.
* 2-Oxo-5-methylthiopentanoic acid <=> Homomethionine. 2-Oxo-5-methylthiopentanoic acid + L-Amino acid <=> Homomethionine + 2-Oxo acid (R08622, EC 2.6.1.-). Catalysed by branched-chain amino acid aminotransferase: Bcat.
* L-Homocysteine <=> L-Methionine. S-Methyl-L-methionine + L-Homocysteine <=> 2 L-Methionine (R11063, EC 2.1.1.10). Catalysed by homocysteine S-methyltransferase: 115885043.
* D-Glycerate <=> 2-Phospho-D-glycerate. D-Glycerate + ATP <=> 2-Phospho-D-glycerate + ADP (R08572, EC 2.7.1.165). Catalysed by glycerate 2-kinase: 115874501.
* 2-Phospho-D-glycerate <=> Phosphoenolpyruvate. 2-Phospho-D-glycerate <=> Phosphoenolpyruvate + H2O (R00658, EC 4.2.1.11). Catalysed by enolase 1/2/3: 115875642, Eno (115878089).
* 2-Phospho-D-glycerate <=> 3-Phospho-D-glycerate (R01518, EC 5.4.2.11). Catalysed by 2,3-bisphosphoglycerate-dependent phosphoglycerate mutase: 115877385, 115888827.
* Ammonia <=> L-Glutamine. L-Glutamine + H2O <=> L-Glutamate + Ammonia (R00256, EC 3.5.1.2, 6.3.5.5). Catalysed by glutaminase: 115876822; carbamoyl-phosphate synthase / aspartate carbamoyltransferase / dihydroorotase: 115883357, rudimentary.
* L-Proline <=> (S)-1-Pyrroline-5-carboxylate. L-Proline + NAD+ <=> (S)-1-Pyrroline-5-carboxylate + NADH + H+ (R01248, EC 1.5.1.2). Catalysed by pyrroline-5-carboxylate reductase: 115880854, 115880867, P5cr-2 (115885951).
* L-Proline <=> (S)-1-Pyrroline-5-carboxylate. L-Proline + NADP+ <=> (S)-1-Pyrroline-5-carboxylate + NADPH + H+ (R01251, EC 1.5.1.2). Catalysed by pyrroline-5-carboxylate reductase: 115880854, 115880867, P5cr-2.
* L-Proline <=> (S)-1-Pyrroline-5-carboxylate. L-Proline + Quinone <=> (S)-1-Pyrroline-5-carboxylate + Hydroquinone (R01253, EC 1.5.5.2). Catalysed by proline dehydrogenase: slgA (115876085).
* ATP + Glycerol <=> ADP + sn-Glycerol 3-phosphate (R00847, EC 2.7.1.30). Catalysed by glycerol kinase: Gk1 (115885204), 115887697, mri (115890089), Gk2 (115891430).
* ADP <=> ATP. ATP + H2O <=> ADP + Orthophosphate (R00086, EC 3.6.1.15). Catalysed by nucleoside-triphosphatase: 115884796.
* ATP + 1-Acylglycerol <=> ADP + 1-Acyl-sn-glycerol 3-phosphate (R02757, EC 2.7.1.94). Catalysed by acylglycerol kinase: Mulk (115885274).
* Links 1-Acylglycerol and Glycerol. 1-Acylglycerol + H2O <=> Glycerol + Fatty acid (R01351, EC 3.1.1.23). Catalysed by abhydrolase domain-containing protein 16A: 115880331.
* Links Glycerol and D-Glyceraldehyde. Glycerol + NAD+ <=> D-Glyceraldehyde + NADH + H+ (R01036, EC 1.1.1.21). Catalysed by aldehyde reductase: 115881877, 115886824, 115886829, 115886837, 115886860, 115886882.
* Links D-Glyceraldehyde and D-Glycerate. D-Glyceraldehyde + NAD+ + H2O <=> D-Glycerate + NADH + H+ (R01752, EC 1.2.1.3). Catalysed by aldehyde dehydrogenase (NAD+): 115882648, 115884540, 115888814; aldehyde dehydrogenase family 7 member A1: Aldh7A1.
* Links Triacylglycerol and 1,2-Diacyl-sn-glycerol. Triacylglycerol + H2O <=> 1,2-Diacyl-sn-glycerol + Fatty acid (R02250, EC 3.1.1.3). Catalysed by pancreatic lipase-related protein 1: 115887416, 115890496, 115890773.
* 1,2-Diacyl-sn-glycerol <=> Phosphatidate. Phosphatidate + H2O <=> 1,2-Diacyl-sn-glycerol + Orthophosphate (R02239, EC 3.1.3.4). Catalysed by phospholipid phosphatase: 115874806, 115874808, 115890616; phosphatidate phosphatase LPIN: Lpin (115886141); diacylglycerol diphosphate phosphatase / phosphatidate phosphatase: 115876195.
* Phosphatidylserine <=> Phosphatidylethanolamine. Phosphatidylserine <=> Phosphatidylethanolamine + CO2 (R02055, EC 4.1.1.65). Catalysed by phosphatidylserine decarboxylase: 115887248.
* Phosphatidylethanolamine <=> Phosphatidate. Phosphatidylethanolamine + H2O <=> Ethanolamine + Phosphatidate (R02051, EC 3.1.4.4). Catalysed by phospholipase D1/2: 115875815; phospholipase D3/4: 115878001.
* Phosphatidate <=> CDP-diacylglycerol. CTP + Phosphatidate <=> Diphosphate + CDP-diacylglycerol (R01799, EC 2.7.7.41). Catalysed by phosphatidate cytidylyltransferase: Gr83 (115886423), 115891580.
* Phosphatidylcholine <=> Phosphatidate. Phosphatidylcholine + H2O <=> Phosphatidate + Choline (R01310, EC 3.1.4.4). Catalysed by phospholipase D1/2: 115875815; phospholipase D3/4: 115878001.
* Phosphatidate <=> 1-Acyl-sn-glycerol 3-phosphate. Phosphatidate + CoA <=> 1-Acyl-sn-glycerol 3-phosphate + Acyl-CoA (R02241, EC 2.3.1.51). Catalysed by lysophosphatidate acyltransferase: Agpat1 (115884253); lysocardiolipin and lysophospholipid acyltransferase: 115891460; lysophosphatidic acid acyltransferase / lysophosphatidylinositol acyltransferase: 115879571.
* 1,2-Diacyl-sn-glycerol <=> Phosphatidate. ATP + 1,2-Diacyl-sn-glycerol <=> ADP + Phosphatidate (R02240, EC 2.7.1.107). Catalysed by diacylglycerol kinase (ATP): rdgA (115883928), 115883989, Dgkepsilon (115884251), Dgk (115884843), 115886862.
* Links Triacylglycerol and 1,2-Diacyl-sn-glycerol. Triacylglycerol + CoA <=> 1,2-Diacyl-sn-glycerol + Acyl-CoA (R02251, EC 2.3.1.20). Catalysed by diacylglycerol O-acyltransferase 1: mdy (115881540).
* Phosphatidylcholine <=> (9Z,12Z,15Z)-Octadecatrienoic acid. Phosphatidylcholine + H2O <=> 1-Acyl-sn-glycero-3-phosphocholine + (9Z,12Z,15Z)-Octadecatrienoic acid (R07859, EC 3.1.1.4). Catalysed by secretory phospholipase A2: 115875606, 115882030, 115883125, 115885038, 115886214; calcium-independent phospholipase A2: iPLA2-VIA (115880313).
